Ribosome biogenesis in eukaryotes - Acinetobacter baumannii AB031
KEGG pathway abaa03008
Organism: Acinetobacter baumannii AB031 (Prokaryotes > Bacteria > other Gammaproteobacteria > Acinetobacter)
Genes are placed on KEGG's reference pathway by orthology. The organism may not use every step.
Class: Genetic Information Processing > Translation

[Genes]
* rnc (IX88_15800): ribonuclease III [K03685; EC 3.1.26.3]
* IX88_04860: oligoribonuclease [K13288; EC 3.1.-.-]
